PEP-dependent transporter in an organism or community that the file does not name
Subsystem of SRR9221952.asm1 (Gibbons-Lab/2021_microbiome_course_data), a genome-scale metabolic model of an organism or community that the file does not name. It holds 5 reactions and 11 genes.
The model file names no subsystems; reactions are grouped by the subsystem or pathway that their identifiers have in BiGG, VMH, KEGG or MetaCyc, so a group may be only a fragment of its pathway.

reaction | equation | compartment | EC | gene rule | PMID
CELLBpts_2 | Cellobiose [extracellular space] + 2 H+ [cytosol] + Phosphoenolpyruvate [cytosol] => Cellobiose 6 phosphate C12H21O14P [cytosol] + Pyruvate [cytosol] | several | - | k141_252_5 or k141_252_6 or (k141_252_2 and k141_252_5) or (k141_252_2 and k141_252_5 and k141_252_6) | -
DACHpts | Diacetylchitobiose [extracellular space] + Phosphoenolpyruvate [cytosol] => Diacetylchitobiose-6-phosphate [cytosol] + Pyruvate [cytosol] | several | - | k141_252_5 | -
GLCADpts | Alpha D-glucose [extracellular space] + Phosphoenolpyruvate [cytosol] => Alpha-D-glucose 6 phosphate [cytosol] + Pyruvate [cytosol] | several | - | (k141_1202_113 and k141_1202_114) or (k141_149_20 and k141_149_21) or (k141_149_21 and k141_954_153) | -
SBTpts: D-sorbitol transport via PEP:Pyr PTS | Phosphoenolpyruvate [cytosol] + D-Sorbitol [extracellular space] => Pyruvate [cytosol] + D-Sorbitol 6-phosphate [cytosol] | several | - | k141_149_22 and k141_149_23 | -
TGTpts | Phosphoenolpyruvate [cytosol] + Tagatose [extracellular space] => Pyruvate [cytosol] + D-Tagatose 6-phosphate [cytosol] | several | - | k141_962_32 | -

Genes: k141_252_5, k141_252_6, k141_252_2, k141_1202_113, k141_1202_114, k141_149_20, k141_149_21, k141_954_153, k141_149_22, k141_149_23, k141_962_32